# Naphthalene degradation - Mycobacterium marinum E11
KEGG pathway mmae00626
Organism: Mycobacterium marinum E11 (Prokaryotes > Bacteria > Actinomycetota > Mycobacterium)
Derived from the reference map by orthology, which does not show that the pathway is active here.
Only part of this genome's gene assignments is listed here.
Class: Metabolism > Xenobiotics biodegradation and metabolism

## Reactions
* 1-Hydroxymethylnaphthalene => 1-Naphthaldehyde. 1-Hydroxymethylnaphthalene + NAD+ <=> 1-Naphthaldehyde + NADH + H+ (R06917, EC 1.1.1.1). Catalysed by S-(hydroxymethyl)glutathione dehydrogenase / alcohol dehydrogenase: adhB (MMARE11_47450); acetaldehyde dehydrogenase / alcohol dehydrogenase: MMARE11_39200; alcohol dehydrogenase, propanol-preferring: adhA (MMARE11_26600), adhX (MMARE11_47210).
* (2-Naphthyl)methanol => 2-Naphthaldehyde. (2-Naphthyl)methanol + NAD+ <=> 2-Naphthaldehyde + NADH + H+ (R06927, EC 1.1.1.1). Catalysed by S-(hydroxymethyl)glutathione dehydrogenase / alcohol dehydrogenase: adhB; acetaldehyde dehydrogenase / alcohol dehydrogenase: MMARE11_39200; alcohol dehydrogenase, propanol-preferring: adhA, adhX.
